One subsystem of C_beijerinckii_13821 (DriesClose/Validation-PaRMMoSaHN), a genome-scale metabolic model of an organism or community that the file does not name: 5 reactions and 3 genes.

- S-Adenosyl-L-methionine + Homocysteine → H+ + L-Methionine + S-Adenosyl-homocysteine in the cytosol. S-Adenosyl-L-methionine:L-homocysteine S-methyltransferase (EC 2.1.1.10), encoded by EGBHEG_00385. KEGG R00650; MetaNetX MNXR100577.
- Homocysteine + 5-Methyltetrahydrofolate → L-Methionine + Tetrahydrofolate in the cytosol. 5-Methyltetrahydrofolate:L-homocysteine S-methyltransferase (EC 2.1.1.13), encoded by EGBHEG_16265. KEGG R00946; MetaNetX MNXR101481.
- Homocysteine + BET → L-Methionine + Dimethylglycine in the cytosol. Trimethylaminoacetate:L-homosysteine S-methyltransferase (EC 2.1.1.5), encoded by EGBHEG_20515. KEGG R02821; MetaNetX MNXR96250.
- Homocysteine + S-Methyl-L-methionine → H+ + 2 L-Methionine in the cytosol. S-methylmethionine homocysteine transmethylase (EC 2.1.1.10), encoded by EGBHEG_00385. KEGG R11063; MetaNetX MNXR100578.
- 5-Methyltetrahydropteroyltri-L-glutamate + Selenohomocysteine ⇌ Tetrahydropteroyltri-L-glutamate + Selenomethionine in the cytosol. 5-methyltetrahydropteroyltri-L-glutamate:L-selenohomocysteine Se-methyltransferase (EC 2.1.1.13), encoded by EGBHEG_16265.

Subsystem: L-methionine salvage from L-homocysteine